Pathway: Base excision repair - Burkholderia cepacia GG4
KEGG pathway bct03410
Organism: Burkholderia cepacia GG4 (Prokaryotes > Bacteria > Betaproteobacteria > Burkholderia)
Projected from a reference pathway through KEGG orthologs, so not all of it need apply to this organism.
Class: Genetic Information Processing > Replication and repair

## Genes
  GEM_1079: endonuclease III [K10773; EC 3.2.2.-, 4.2.99.18]
  GEM_2996: uracil-DNA glycosylase [K03648; EC 3.2.2.27]
  GEM_0644: A/G-specific adenine glycosylase [K03575; EC 3.2.2.31]
  GEM_0666: 3-methyladenine DNA glycosylase [K03652; EC 3.2.2.21]
  GEM_0643: formamidopyrimidine-DNA glycosylase [K10563; EC 3.2.2.23, 4.2.99.18]
  GEM_0278: alcohol dehydrogenase [K01247; EC 3.2.2.21]
  GEM_1352: HhH-GPD family protein [K01247; EC 3.2.2.21]
  GEM_5233: transcriptional regulator, AraC family [K13529; EC 3.2.2.21]
  GEM_0150: DNA-3-methyladenine glycosylase I [K01246; EC 3.2.2.20]
  GEM_0665: uracil-DNA glycosylase superfamily protein [K03649; EC 3.2.2.28]
  GEM_1398: phage SPO1 DNA polymerase-like protein [K21929; EC 3.2.2.27]
  GEM_0329: exodeoxyribonuclease III Xth [K01142; EC 3.1.11.2]
  GEM_1283: exodeoxyribonuclease III Xth [K01142; EC 3.1.11.2]
  GEM_4878: DNA polymerase I [K02335; EC 2.7.7.7]
  GEM_1312: single-stranded-DNA-specific exonuclease RecJ [K07462; EC 3.1.-.-]
  GEM_1416: NAD-dependent DNA ligase [K01972; EC 6.5.1.2]
